Histidine metabolism in an organism or community that the file does not name
Subsystem of NP_bin_29_pep (JianfengLiu1/Biohydrogen_GEMs_iMeta), a genome-scale metabolic model of an organism or community that the file does not name. It holds 6 reactions and 3 genes.
The model file names no subsystems; reactions are grouped by the subsystem or pathway that their identifiers have in BiGG, VMH, KEGG or MetaCyc, so a group may be only a fragment of its pathway.

- L-Histidine -> Ammonium + Urocanate in the cytosol. Histidase r (EC 4.3.1.3), no gene assigned.
- H2O + Urocanate -> 4-Imidazolone-5-propanoate in the cytosol. Urocanase (EC 4.2.1.49), encoded by NP_bin_29_GM000365.
- 4-Imidazolone-5-propanoate + H2O -> N-Formimidoyl-L-glutamate in the cytosol. Imidazolonepropionase (EC 3.5.2.7), no gene assigned.
- N-Formimidoyl-L-glutamate + 5,6,7,8-Tetrahydrofolate -> 5-Formiminotetrahydrofolate + L-Glutamate in the cytosol. Formimidoyltransferase cyclodeaminase (EC 2.1.2.5, 4.3.1.4), encoded by NP_bin_29_GM000366.
- N-Formyl-L-glutamate + H2O -> Formate + L-Glutamate + H+ in the cytosol. N Formyl L glutamate amidohydrolase, no gene assigned.
- ATP + Alpha-D-Ribose 5-phosphate <-> AMP + H+ + 5-Phospho-alpha-D-ribose 1-diphosphate in the cytosol. Phosphoribosylpyrophosphate synthetase (EC 2.7.6.1), encoded by NP_bin_29_GM000869.

Genes: NP_bin_29_GM000366, NP_bin_29_GM000869, NP_bin_29_GM000365